One subsystem of AGORA2 Staphylococcus aureus subsp aureus T0131, a genome-scale metabolic model of Staphylococcus aureus subsp aureus T0131, version 2.01: 22 reactions and 23 genes.

- L-aspartate + ATP => 4-Phospho-L-aspartate + ADP in the cytosol. aspartate kinase, irreversible, encoded by 1006543.3.1295.peg or 1006543.3.1358.peg.
- L-Aspartate 4-semialdehyde + NADP+ + phosphate <=> 4-Phospho-L-aspartate + H+ + NADPH in the cytosol. aspartate-semialdehyde dehydrogenase (EC 1.2.1.11), encoded by 1006543.3.1359_2.peg.
- Choline + NAD+ => betaine aldehyde + H+ + NADH in the cytosol. choline dehydrogenase (EC 1.1.1.-, 1.1.1.1), encoded by SAT0131_RS14180.
- betaine aldehyde + H2O + NAD+ => glycine betaine + 2 H+ + NADH in the cytosol. betaine-aldehyde dehydrogenase (EC 1.2.1.8), encoded by SAT0131_RS14185.
- betaine aldehyde + H2O + NADP+ => glycine betaine + 2 H+ + NADPH in the cytosol. betaine-aldehyde dehydrogenase (EC 1.2.1.8), encoded by SAT0131_RS14185.
- H+ + 3-hydroxypyruvate + NADH <=> D-glycerate + NAD+ in the cytosol. glycerate dehydrogenase (EC 1.1.1.29), encoded by SAT0131_RS04685 or SAT0131_RS12400.
- H+ + 3-hydroxypyruvate + NADPH <=> D-glycerate + NADP+ in the cytosol. Glycerate dehydrogenase (NADP) (EC 1.1.1.79, 1.1.1.81), encoded by SAT0131_RS04685 or SAT0131_RS12400.
- L-homoserine + NAD+ <=> L-Aspartate 4-semialdehyde + H+ + NADH in the cytosol. homoserine dehydrogenase (NADH) (EC 1.1.1.3), encoded by 1006543.3.1296.peg.
- L-homoserine + NADP+ <=> L-Aspartate 4-semialdehyde + H+ + NADPH in the cytosol. homoserine dehydrogenase (NADPH) (EC 1.1.1.3), encoded by 1006543.3.1296.peg.
- ATP + L-homoserine => ADP + H+ + O-phosphonato-L-homoserine(2-) in the cytosol. homoserine kinase (EC 2.7.1.39), encoded by 1006543.3.1298_6.peg.
- H2O + O-phosphonato-L-homoserine(2-) => phosphate + L-threonine in the cytosol. Threonine Synthase (EC 4.2.3.1), encoded by 1006543.3.1297.peg.
- L-threonine => Acetaldehyde + Glycine in the cytosol. Threonine aldolase, encoded by 1006543.3.1284.peg.
- Glycine + H+ + Lipoylprotein => S-Aminomethyldihydrolipoylprotein + CO2 in the cytosol. glycine-cleavage complex (EC 1.4.4.2), encoded by SAT0131_RS07985 or SAT0131_RS07990.
- S-Aminomethyldihydrolipoylprotein + 5,6,7,8-Tetrahydrofolate => Dihydrolipolprotein + 5,10-Methylenetetrahydrofolate + Ammonium in the cytosol. glycine cleavage complex (EC 2.1.2.10), encoded by SAT0131_RS04430 and SAT0131_RS07995.
- Dihydrolipolprotein + NAD+ => H+ + Lipoylprotein + NADH in the cytosol. glycine-cleavage complex (EC 1.8.1.4), encoded by (unknown gene and SAT0131_RS04430) or (SAT0131_RS07985 and SAT0131_RS07990 and SAT0131_RS04430).
- L-serine + 5,6,7,8-Tetrahydrofolate <=> Glycine + H2O + 5,10-Methylenetetrahydrofolate in the cytosol. Glycine Hydroxymethyltransferase, Reversible (EC 2.1.2.1), encoded by 1006543.3.2093.peg.
- Acetyl-CoA + Glycine => L-2-amino-3-oxobutanoic acid + CoA in the cytosol. glycine C-acetyltransferase irreversible, encoded by 1006543.3.551_4.peg.
- NAD+ + L-threonine => L-2-amino-3-oxobutanoic acid + H+ + NADH in the cytosol. L-threonine dehydrogenase (EC 1.1.1.103), encoded by 1006543.3.554.peg.
- L-threonine => 2-Oxobutanoate + Ammonium in the cytosol. L-Threonine Deaminase (EC 4.3.1.19), encoded by 1006543.3.1407_2.peg or 1006543.3.2042_3.peg.
- 3-Phospho-D-glycerate + NAD+ <=> 3-phosphonatooxypyruvate(3-) + H+ + NADH in the cytosol. 3-Phospho-D-glycerateNAD+ 2-oxidoreductase (EC 1.1.1.95), encoded by 1006543.3.1693.peg.
- 3-phosphonatooxypyruvate(3-) + L-glutamate => 2-Oxoglutarate + O-Phospho-L-serine in the cytosol. Phosphoserine Transaminase (EC 2.6.1.52), encoded by 1006543.3.1692_3.peg.
- H2O + O-Phospho-L-serine => phosphate + L-serine in the cytosol. Phosphoserine Phosphatase (L-Serine) (EC 3.1.3.3), encoded by 1006543.3.1694_4.peg.

Subsystem: Glycine, serine, alanine, and threonine metabolism